One subsystem of eco_can_v3 (matthewmoore1/Limonene-Project), a genome-scale metabolic model of Escherichia coli str. K-12 substr. MG1655: 14 reactions and 22 genes.
The model file names no subsystems; reactions are grouped by the subsystem or pathway that their identifiers have in BiGG, VMH, KEGG or MetaCyc, so a group may be only a fragment of its pathway.

reaction | equation | compartment | EC | gene rule | PMID
fumarate reductase | 2-Demethylmenaquinol 8 + Fumarate -> 2-Demethylmenaquinone 8 + Succinate | cytoplasm | 1.3.99.1 | frdD [b4151] and frdC [b4152] and frdB [b4153] and frdA [b4154] | -
succinyl-CoA synthetase (ADP-forming) | ATP + Coenzyme A + Succinate <-> ADP + Phosphate + Succinyl-CoA | cytoplasm | 6.2.1.5 | sucC [b0728] and sucD [b0729] | -
fumarase | Fumarate + H2O <-> L-Malate | cytoplasm | 4.2.1.2 | fumA [b1612] or fumB [b4122] or fumC [b1611] | -
malate dehydrogenase | L-Malate + Nicotinamide adenine dinucleotide <-> H+ + Nicotinamide adenine dinucleotide - reduced + Oxaloacetate | cytoplasm | 1.1.1.299, 1.1.1.37 | mdh [b3236] | -
citrate synthase | Acetyl-CoA + H2O + Oxaloacetate -> Citrate + Coenzyme A + H+ | cytoplasm | 2.3.3.1, 2.3.3.16, 2.3.3.3 | gltA [b0720] | -
aconitase (half-reaction A, Citrate hydro-lyase) | Citrate <-> cis-Aconitate + H2O | cytoplasm | 4.2.1.3 | acnB [b0118] or acnA [b1276] | -
aconitase (half-reaction B, Isocitrate hydro-lyase) | cis-Aconitate + H2O <-> Isocitrate | cytoplasm | 4.2.1.3 | acnB [b0118] or acnA [b1276] | -
isocitrate dehydrogenase (NADP) | Isocitrate + Nicotinamide adenine dinucleotide phosphate <-> 2-Oxoglutarate + CO2 + Nicotinamide adenine dinucleotide phosphate - reduced | cytoplasm | 1.1.1.42 | icd [b1136] | -
2-Oxogluterate dehydrogenase | 2-Oxoglutarate + Coenzyme A + Nicotinamide adenine dinucleotide -> CO2 + Nicotinamide adenine dinucleotide - reduced + Succinyl-CoA | cytoplasm | 1.2.1.52, 1.2.4.2, 1.8.1.4 | lpd [b0116] and sucA [b0726] and sucB [b0727] | -
Citrate lyase | Citrate -> Acetate + Oxaloacetate | cytoplasm | 4.1.3.6 | (citF [b0615] and citE [b0616] and citD [b0617]) and citX [b0614] | -
malate oxidase | L-Malate + O2 <-> Hydrogen peroxide + Oxaloacetate | cytoplasm | 1.1.5.4 | - | -
Malate dehydrogenase (ubiquinone 8 as acceptor) | L-Malate + Ubiquinone-8 -> Oxaloacetate + Ubiquinol-8 | cytoplasm | - | mqo [b2210] | -
Malate dehydrogenase (menaquinone 8 as acceptor) | L-Malate + Menaquinone 8 -> Menaquinol 8 + Oxaloacetate | cytoplasm | - | mqo [b2210] | -
fumarate reductase | Fumarate + Menaquinol 8 -> Menaquinone 8 + Succinate | cytoplasm | - | frdD [b4151] and frdC [b4152] and frdB [b4153] and frdA [b4154] | -

Subsystem: Citric Acid Cycle